Cationic antimicrobial peptide (CAMP) resistance - Rickettsia prowazekii Rp22
KEGG pathway rpq01503
Organism: Rickettsia prowazekii Rp22 (Prokaryotes > Bacteria > Alphaproteobacteria > Rickettsia)
Projected from a reference pathway through KEGG orthologs, so not all of it need apply to this organism.
Class: Human Diseases > Drug resistance: antimicrobial

Interactions and regulation (reference wiring, genes placed by orthology)
lpxA activates KDO2-lipid A.

Genes
htrA (rpr22_CDS118): Periplasmic serine protease [K04771; EC 3.4.21.107]
tolC (rpr22_CDS219): Type I secretion outer membrane protein TolC [K12340]
lpxA (rpr22_CDS006): Acyl-(acyl carrierprotein)--UDP-N-acetylglucosamine O-acyltransferase [K00677; EC 2.3.1.129]
